One subsystem of Path2Models BMID000000141050, a genome-scale metabolic model of Clostridium kluyveri (strain NBRC 12016): 32 reactions and 38 genes.
The model assigns no subsystems; reactions are grouped by the KEGG pathway of their KEGG reaction, so a group may be only a fragment of its pathway. Arrows are two-way because the pipeline did not curate directions.

reaction | equation | compartment | EC | gene rule | PMID
2-(Nomega-L-arginino)succinate arginine-lyase (fumarate-forming) | L-argininium(1+) + fumarate(2-) <=> (N(omega)-L-arginino)succinate(1-) | intracellular | 4.3.2.1 | CKR_0886 or MetaCyc_GJNQ_931_MONOMER | -
L-Citrulline:L-aspartate ligase (AMP-forming) | H(+) + diphosphate(3-) + AMP + (N(omega)-L-arginino)succinate(1-) <=> L-citrulline zwitterion + ATP + L-aspartate(1-) | intracellular | 6.3.4.5 | CKR_0885 or MetaCyc_GJNQ_930_MONOMER | -
Carbamoyl-phosphate:L-ornithine carbamoyltransferase | H(+) + L-citrulline zwitterion + phosphate <=> L-ornithinium(1+) + carbamoyl phosphate(2-) | intracellular | 2.1.3.3 | CKR_2094 | -
N2-Acetyl-L-ornithine:L-glutamate N-acetyltransferase | L-ornithinium(1+) + N-acetyl-L-glutamate(2-) <=> N(2)-acetyl-L-ornithine zwitterion + L-glutamate | intracellular | 2.3.1.35 | CKR_1445 | -
N2-Acetyl-L-ornithine:2-oxoglutarate aminotransferase | 2-oxoglutarate + N(2)-acetyl-L-ornithine zwitterion <=> 2-acetamido-5-oxopentanoate + L-glutamate | intracellular | 2.6.1.11 | CKR_1447 | -
N-acetyl-L-glutamate-5-semialdehyde:NADP+ 5-oxidoreductase (phosphrylating) | H(+) + N-acetyl-L-gamma-glutamyl phosphate(3-) + NADPH <=> 2-acetamido-5-oxopentanoate + NADP(+) + phosphate | intracellular | 1.2.1.38 | CKR_1444 or MetaCyc_GJNQ_1489_MONOMER | -
L-Glutamate:NADP+ oxidoreductase (deaminating) | H2O + NADP(+) + L-glutamate <=> H(+) + NH4(+) + 2-oxoglutarate + NADPH | intracellular | 1.4.1.13, 1.4.1.2, 1.4.1.3, 1.4.1.4 | CKR_2695 or CKR_0405 or CKR_0802 or CKR_1346 or CKR_1460 or CKR_1504 or CKR_1505 or MetaCyc_GJNQ_2744_MONOMER | -
L-erythro-4-hydroxyglutamate:2-oxoglutarate aminotransferase | 2-oxoglutarate + 4-hydroxy-L-glutamate(1-) <=> L-glutamate + D-4-hydroxy-2-oxoglutarate | intracellular | 2.6.1.1, 2.6.1.23 | CKR_0802 or CKR_1346 or CKR_1460 | -
D-Aspartate:2-oxoglutarate aminotransferase | 4-hydroxy-L-glutamate(1-) + oxaloacetate <=> D-4-hydroxy-2-oxoglutarate + D-aspartate(1-) | intracellular | 2.6.1.21 | CKR_0802 or CKR_1346 or CKR_1460 | -
L-Glutamate:ammonia ligase (ADP-forming) | H(+) + L-glutamine zwitterion + ADP + phosphate <=> NH4(+) + ATP + L-glutamate | intracellular | 6.3.1.2 | CKR_0105 | -
acetyl-CoA:L-glutamate N-acetyltransferase | H(+) + CoA + N-acetyl-L-glutamate(2-) <=> acetyl-CoA(4-) + L-glutamate | intracellular | 2.1.4.1, 2.3.1.1 | CKR_1445 | -
ATP:L-glutamate 5-phosphotransferase | ATP + L-glutamate <=> L-gamma-glutamyl phosphate(2-) + ADP | intracellular | 2.7.2.11 | CKR_0836 or CKR_2430 | -
L-glutamate-5-semialdehyde:NADP+ 5-oxidoreductase (phosphorylating) | H(+) + L-gamma-glutamyl phosphate(2-) + NADPH <=> L-glutamic 5-semialdehyde zwitterion + NADP(+) + phosphate | intracellular | 1.2.1.41 | CKR_2429 or MetaCyc_GJNQ_2474_MONOMER | -
R03314 | H(+) + H2O + (S)-1-pyrroline-5-carboxylate <=> L-glutamic 5-semialdehyde zwitterion | intracellular | - | - | -
L-Proline:NADP+ 5-oxidoreductase | 2 H(+) + (S)-1-pyrroline-5-carboxylate + NADPH <=> L-proline + NADP(+) | intracellular | 1.5.1.2 | CKR_0278 or CKR_2431 | -
trans-4-Hydroxy-L-proline:NADP+ 5-oxidoreductase | H(+) + H(+) + NADPH + 1-pyrroline-3-hydroxy-5-carboxylate <=> NADP(+) + trans-4-hydroxy-L-proline zwitterion | intracellular | 1.5.1.12, 1.5.1.2 | CKR_0278 or CKR_2431 | -
trans-4-Hydroxy-L-proline:NAD+ 5-oxidoreductase | H(+) + H(+) + NADH(2-) + 1-pyrroline-3-hydroxy-5-carboxylate <=> NAD(+) + trans-4-hydroxy-L-proline zwitterion | intracellular | 1.5.1.12, 1.5.1.2 | CKR_0278 or CKR_2431 | -
trans-4-Hydroxy-L-proline:(acceptor) oxidoreductase | H(+) + FADH2 + 1-pyrroline-3-hydroxy-5-carboxylate <=> trans-4-hydroxy-L-proline zwitterion + FAD | intracellular | 1.5.-.-, 1.5.1.12, 1.5.99.8 | CKR_0278 or CKR_2431 | -
L-Proline:NAD+ 5-oxidoreductase | H(+) + H(+) + NADH(2-) + (S)-1-pyrroline-5-carboxylate <=> L-proline + NAD(+) | intracellular | 1.5.1.2, 1.5.99.8 | CKR_0278 or CKR_2431 | -
4-aminobutanal:NAD+ 1-oxidoreductase | H2O + 4-ammoniobutanal + NAD(+) <=> 2 H(+) + NADH(2-) + 4-aminobutanoate | intracellular | 1.2.1.-, 1.2.1.19, 1.2.1.3 | CKR_1943 | -
4-Aminobutyraldehyde:NAD+ oxidoreductase | H2O + 4-ammoniobutanal + NADP(+) <=> 2 H(+) + 4-aminobutanoate + NADPH | intracellular | 1.2.1.3 | CKR_1943 | -
N4-Acetylaminobutanal:NAD+ oxidoreductase | 2 H(+) + NADH(2-) + 4-acetamidobutanoate <=> 4-acetamidobutanal + H2O + NAD(+) | intracellular | 1.2.1.3 | CKR_1943 | -
L-glutamate:NAD+ oxidoreductase (deaminating) | H2O + NAD(+) + L-glutamate <=> H(+) + NADH(2-) + NH4(+) + 2-oxoglutarate | intracellular | 1.4.1.2, 1.4.1.3, 1.4.1.4 | CKR_2695 or CKR_0405 or CKR_0802 or CKR_1346 or CKR_1460 or CKR_1504 or CKR_1505 | -
L-Glutamine amidohydrolase | H2O + L-glutamine zwitterion <=> NH4(+) + L-glutamate | intracellular | 1.4.1.13, 1.4.7.1, 3.5.1.2, 3.5.1.38, 4.3.3.6, 6.3.5.4, 6.3.5.5 | CKR_0105 or MetaCyc_GJNQ_608_MONOMER or MetaCyc_GJNQ_609_MONOMER or MetaCyc_GJNQ_2077_MONOMER or MetaCyc_GJNQ_2137_MONOMER or MetaCyc_GJNQ_2138_MONOMER or MetaCyc_GJNQ_2175_MONOMER | -
Carbon-dioxide:ammonia ligase (ADP-forming,carbamate-phosphorylating) | 3 H(+) + carbamoyl phosphate(2-) + 2 ADP + phosphate <=> CO(2) + NH4(+) + H2O + 2 ATP | intracellular | 6.3.4.16 | MetaCyc_GJNQ_608_MONOMER or MetaCyc_GJNQ_609_MONOMER or MetaCyc_GJNQ_2137_MONOMER or MetaCyc_GJNQ_2138_MONOMER | -
S-adenosyl-L-methionine carboxy-lyase [(5-deoxy-5-adenosyl)(3-aminopropyl)methylsulfonium-forming] | H(+) + S-adenosyl-L-methionine <=> CO(2) + S-adenosylmethioninaminium | intracellular | 4.1.1.50 | CKR_1458 or MetaCyc_GJNQ_1503_MONOMER | -
S-adenosylmethioninamine:putrescine 3-aminopropyltransferase | H(+) + spermidine(3+) + 5'-S-methyl-5'-thioadenosine <=> putrescine + S-adenosylmethioninaminium | intracellular | 2.5.1.16 | CKR_2795 or MetaCyc_GJNQ_2844_MONOMER | -
S-adenosylmethioninamine:spermidine 3-aminopropyltransferase | H(+) + 5'-S-methyl-5'-thioadenosine + spermine(4+) <=> spermidine(3+) + S-adenosylmethioninaminium | intracellular | 2.5.1.16, 2.5.1.22 | CKR_2795 | -
Agmatine amidinohydrolase | H2O + agmatinium(2+) <=> urea + putrescine | intracellular | 3.5.3.11 | CKR_2123 | -
L-proline:(acceptor) oxidoreductase | H(+) + AH2 + (S)-1-pyrroline-5-carboxylate <=> L-proline + an oxidized electron acceptor | intracellular | 1.5.99.8 | CKR_0278 or CKR_2431 | -
N2-Acetyl-L-ornithine amidohydrolase | H2O + N(2)-acetyl-L-ornithine zwitterion <=> L-ornithinium(1+) + acetate | intracellular | 3.5.1.14, 3.5.1.16 | CKR_1445 | -
ATP:N-acetyl-L-glutamate 5-phosphotransferase | ATP + N-acetyl-L-glutamate(2-) <=> N-acetyl-L-gamma-glutamyl phosphate(3-) + ADP | intracellular | 2.7.2.8 | CKR_1446 or MetaCyc_GJNQ_1491_MONOMER | -

Genes: CKR_0885, MetaCyc_GJNQ_930_MONOMER, CKR_0886, MetaCyc_GJNQ_931_MONOMER, CKR_2695, CKR_0405, CKR_0802, CKR_1346, CKR_1460, CKR_1504, CKR_1505, MetaCyc_GJNQ_2744_MONOMER, CKR_0105, CKR_2795, MetaCyc_GJNQ_2844_MONOMER, CKR_1458, MetaCyc_GJNQ_1503_MONOMER, CKR_2094, CKR_1445, CKR_1446, MetaCyc_GJNQ_1491_MONOMER, CKR_1444, MetaCyc_GJNQ_1489_MONOMER, CKR_1447, CKR_0278, CKR_2431, CKR_2123, CKR_0836, CKR_2430, CKR_2429, MetaCyc_GJNQ_2474_MONOMER, CKR_1943, MetaCyc_GJNQ_608_MONOMER, MetaCyc_GJNQ_609_MONOMER, MetaCyc_GJNQ_2077_MONOMER, MetaCyc_GJNQ_2137_MONOMER, MetaCyc_GJNQ_2138_MONOMER, MetaCyc_GJNQ_2175_MONOMER

Subsystem: Arginine and proline metabolism